Peptidoglycan biosynthesis in Geobacter lovleyi (strain ATCC BAA-1151 / DSM 17278 / SZ)
Subsystem of Path2Models BMID000000140747, a genome-scale metabolic model of Geobacter lovleyi (strain ATCC BAA-1151 / DSM 17278 / SZ). It holds 14 reactions and 20 genes.
The model assigns no subsystems; reactions are grouped by the KEGG pathway of their KEGG reaction, so a group may be only a fragment of its pathway. Arrows are two-way because the pipeline did not curate directions.

- H(+) + UDP-N-acetylmuramoyl-L-alanyl-D-glutamyl-6-carboxy-L-lysyl-D-alanyl-D-alanine + ADP + phosphate ⇌ UDP-N-acetylmuramoyl-L-alanyl-D-gamma-glutamyl-meso-2,6-diaminoheptanedioate(4-) + ATP + D-alanyl-D-alanine in the intracellular. UDP-N-acetylmuramoyl-L-alanyl-D-glutamyl-meso-2,6-diaminoheptanedioate:D-alanyl-D-alanine ligase(ADP-forming) (EC 6.3.2.10, 6.3.2.15), encoded by Glov_0674 or MetaCyc_GH32_676_MONOMER. KEGG R04617.
- H(+) + D-alanyl-D-alanine + ADP + phosphate ⇌ 2 D-alanine zwitterion + ATP in the intracellular. D-alanine:D-alanine ligase (ADP-forming) (EC 6.3.2.4), encoded by Glov_0667 or MetaCyc_GH32_669_MONOMER. KEGG R01150.
- H(+) + ADP + UDP-N-acetyl-alpha-D-muramoyl-L-alanyl-gamma-D-glutamyl-L-lysyl-D-alanyl-D-alanine + phosphate ⇌ ATP + D-alanyl-D-alanine + UDP-N-acetylmuramoyl-L-alanyl-D-gamma-glutamyl-L-lysine(3-) in the intracellular. UDP-N-acetylmuramoyl-L-alanyl-D-glutamyl-L-lysine:alanyl-D-alanine ligase (ADP-forming) (EC 6.3.2.10), encoded by Glov_0674. KEGG R04573.
- H(+) + UDP-N-acetylmuramoyl-L-alanyl-D-gamma-glutamyl-meso-2,6-diaminoheptanedioate(4-) + ADP + phosphate ⇌ ATP + meso-2,6-diaminopimelic acid dizwitterion + UDP-N-acetylmuramoyl-L-alanyl-D-glutamate(4-) in the intracellular. UDP-N-acetylmuramoyl-L-alanyl-D-glutamate:(L)-meso-2,6-diaminoheptanedioate gamma-ligase (ADP-forming) (EC 6.3.2.13), encoded by Glov_0675 or MetaCyc_GH32_677_MONOMER. KEGG R02788.
- H(+) + ADP + phosphate + UDP-N-acetylmuramoyl-L-alanyl-D-glutamate(4-) ⇌ UDP-N-acetylmuramoyl-L-alaninate(3-) + ATP + D-glutamate in the intracellular. UDP-N-acetylmuramoyl-L-alanine:D-glutamate ligase(ADP-forming) (EC 6.3.2.9), encoded by Glov_0672 or MetaCyc_GH32_674_MONOMER. KEGG R02783.
- H(+) + UDP-N-acetylmuramoyl-L-alaninate(3-) + ADP + phosphate ⇌ ATP + L-alanine zwitterion + UDP-N-acetyl-alpha-D-muramate in the intracellular. UDP-N-acetylmuramate:L-alanine ligase (ADP-forming) (EC 6.3.2.8), encoded by Glov_0669 or MetaCyc_GH32_671_MONOMER. KEGG R03193.
- H(+) + NADH(2-) + UDP-N-acetyl-3-O-(1-carboxylatovinyl)-alpha-D-glucosamine ⇌ UDP-N-acetyl-alpha-D-muramate + NAD(+) in the intracellular. UDP-N-acetylmuramate:NADP+ oxidoreductase (EC 1.1.1.158), encoded by Glov_0668. KEGG R03191.
- H(+) + UDP-N-acetyl-3-O-(1-carboxylatovinyl)-alpha-D-glucosamine + NADPH ⇌ NADP(+) + UDP-N-acetyl-alpha-D-muramate in the intracellular. UDP-N-acetylmuramate:NADP+ oxidoreductase (EC 1.1.1.158), encoded by Glov_0668 or MetaCyc_GH32_670_MONOMER. KEGG R03192.
- H2O + Undecaprenyl diphosphate ⇌ H(+) + ditrans,octacis-undecaprenyl phosphate + phosphate in the intracellular. undecaprenyl-diphosphate phosphohydrolase (EC 3.6.1.27), encoded by Glov_0524 or MetaCyc_GH32_526_MONOMER. KEGG R05627.
- undecaprenyldiphosphonato-N-acetylmuramoyl-L-alanyl-D-gamma-glutamyl-L-lysyl-D-alanyl-D-alanine + UMP(2-) ⇌ UDP-N-acetyl-alpha-D-muramoyl-L-alanyl-gamma-D-glutamyl-L-lysyl-D-alanyl-D-alanine + ditrans,octacis-undecaprenyl phosphate in the intracellular. UDPMurAc(oyl-L-Ala-D-gamma-Glu-L-Lys-D-Ala-D-Ala):undecaprenyl-phosphate phospho-N-acetylmuramoyl-pentapeptide-transferase (EC 2.7.8.13), encoded by Glov_0673. KEGG R05629.
- UDP-N-acetylmuramoyl-L-alanyl-D-glutamyl-6-carboxy-L-lysyl-D-alanyl-D-alanine + ditrans,octacis-undecaprenyl phosphate ⇌ N-acetylmuramoyl-L-alanyl-D-glutamyl-meso-2,6-diaminopimelyl-D-alanyl-D-alanine-diphosphoundecaprenol + UMP(2-) in the intracellular. UDP-N-acetylmuramoyl-L-alanyl-gamma-D-glutamyl-meso-2,6-diaminopimeloyl-D-alanyl-D-alanine:undecaprenyl-phosphate phospho-N-acetylmuramoyl-pentapeptide-transferase (EC 2.7.8.13), encoded by Glov_0673 or MetaCyc_GH32_675_MONOMER. KEGG R05630.
- H(+) + N-acetylmuramoyl-L-alanyl-D-glutamyl-meso-2,6-diaminopimelyl-D-alanyl-D-alanine-diphosphoundecaprenyl-N-acetylglucosamine + UDP ⇌ N-acetylmuramoyl-L-alanyl-D-glutamyl-meso-2,6-diaminopimelyl-D-alanyl-D-alanine-diphosphoundecaprenol + UDP-N-acetyl-alpha-D-glucosamine(2-) in the intracellular. UDP-N-acetyl-D-glucosamine:undecaprenyl-diphospho-N-acetylmuramoyl-L-alanyl-gamma-D-glutamyl-meso-2,6-diaminopimeloyl-D-alanyl-D-alanine 4-beta-N-acetylglucosaminlytransferase (EC 2.4.1.227), encoded by Glov_0670 or MetaCyc_GH32_672_MONOMER. KEGG R05032, R06174.
- UDP-N-acetyl-alpha-D-glucosamine(2-) + phosphoenolpyruvate ⇌ UDP-N-acetyl-3-O-(1-carboxylatovinyl)-alpha-D-glucosamine + phosphate in the intracellular. Phosphoenolpyruvate:UDP-N-acetyl-D-glucosamine 1-carboxyvinyl-transferase (EC 2.5.1.7), encoded by Glov_0818 or MetaCyc_GH32_827_MONOMER. KEGG R00660.
- H(+) + undecaprenyldiphosphonato-N-acetyl-(N-acetylglucosaminyl)muramoyl-L-alanyl-gamma-D-glutamyl-L-lysyl-D-alanyl-D-alanine + UDP ⇌ undecaprenyldiphosphonato-N-acetylmuramoyl-L-alanyl-D-gamma-glutamyl-L-lysyl-D-alanyl-D-alanine + UDP-N-acetyl-alpha-D-glucosamine(2-) in the intracellular. UDP-N-acetyl-D-glucosamine:N-acetyl-alpha-D-muramyl(oyl-L-Ala-gamma-D-Glu-L-Lys-D-Ala-D-Ala)-diphosphoundecaprenol 4-beta-N-acetylglucosaminlytransferase (EC 2.4.1.227), encoded by Glov_0670 or MetaCyc_GH32_672_MONOMER. KEGG R05662, R06173.